A KEGG organism pathway
Organism: Acetobacter pasteurianus IFO 3283-01-42C (Prokaryotes > Bacteria > Alphaproteobacteria > Acetobacter)
The steps and any description are KEGG's general ones. This genome's genes are matched to them by orthology.

Reaction sequence 1 (genes listed for only part of it)
1. Sulfur-carrier protein => Adenylyl-[sulfur-carrier protein]. Reaction R07459. No gene is listed for this step.
2. Adenylyl-[sulfur-carrier protein] => Thiocarboxy-[sulfur-carrier protein]. Reaction R07461. No gene is listed for this step.
3. New starting compound: Glycine => Iminoglycine. Glycine + Oxygen <=> Iminoglycine + Hydrogen peroxide (R07463, EC 1.4.3.19). Catalysed by glycine oxidase: thiO (APA42C_11000).
4. 1-Deoxy-D-xylulose 5-phosphate + Iminoglycine + Thiocarboxy-[sulfur-carrier protein] => 2-[(2R,5Z)-2-Carboxy-4-methylthiazol-5(2H)-ylidene]ethyl phosphate. 1-Deoxy-D-xylulose 5-phosphate + Iminoglycine + Thiocarboxy-[sulfur-carrier protein] <=> 2-[(2R,5Z)-2-Carboxy-4-methylthiazol-5(2H)-ylidene]ethyl phosphate + Sulfur-carrier protein + 2 H2O (R10247, EC 2.8.1.10). Catalysed by thiazole synthase: APA42C_11020.
5. 2-[(2R,5Z)-2-Carboxy-4-methylthiazol-5(2H)-ylidene]ethyl phosphate => 2-(2-Carboxy-4-methylthiazol-5-yl)ethyl phosphate. Reaction R09977. No gene is listed for this step.
6. New starting compound: Aminoimidazole ribotide => 4-Amino-2-methyl-5-(phosphooxymethyl)pyrimidine. Aminoimidazole ribotide + S-Adenosyl-L-methionine <=> 4-Amino-2-methyl-5-(phosphooxymethyl)pyrimidine + 5'-Deoxyadenosine + L-Methionine + Formate + CO (R03472, EC 4.1.99.17). Catalysed by phosphomethylpyrimidine synthase: thiC (APA42C_25230).
7. 4-Amino-2-methyl-5-(phosphooxymethyl)pyrimidine => 4-Amino-5-hydroxymethyl-2-methylpyrimidine diphosphate. ATP + 4-Amino-2-methyl-5-(phosphooxymethyl)pyrimidine <=> ADP + 4-Amino-5-hydroxymethyl-2-methylpyrimidine diphosphate (R04509, EC 2.7.4.7). Catalysed by hydroxymethylpyrimidine/phosphomethylpyrimidine kinase: APA42C_13250.
8. 4-Amino-5-hydroxymethyl-2-methylpyrimidine diphosphate + 2-(2-Carboxy-4-methylthiazol-5-yl)ethyl phosphate => Thiamin monophosphate. 4-Amino-5-hydroxymethyl-2-methylpyrimidine diphosphate + 2-(2-Carboxy-4-methylthiazol-5-yl)ethyl phosphate <=> Thiamin monophosphate + Diphosphate + CO2 (R10712, EC 2.5.1.3). Catalysed by thiamine-phosphate pyrophosphorylase: APA42C_02610, APA42C_11030.
9. Thiamin monophosphate => Thiamin diphosphate. ATP + Thiamin monophosphate <=> ADP + Thiamin diphosphate (R00617, EC 2.7.4.16). Catalysed by thiamine-monophosphate kinase: APA42C_12510.

Reaction sequence 2 (genes listed for only part of it)
1. 5-(2-Hydroxyethyl)-4-methylthiazole => 4-Methyl-5-(2-phosphooxyethyl)thiazole. Reaction R04448. No gene is listed for this step.
2. New starting compound: 4-Amino-5-hydroxymethyl-2-methylpyrimidine => 4-Amino-2-methyl-5-(phosphooxymethyl)pyrimidine. ATP + 4-Amino-5-hydroxymethyl-2-methylpyrimidine <=> ADP + 4-Amino-2-methyl-5-(phosphooxymethyl)pyrimidine (R03471, EC 2.7.1.49). Catalysed by hydroxymethylpyrimidine/phosphomethylpyrimidine kinase: APA42C_13250.
3. 4-Amino-2-methyl-5-(phosphooxymethyl)pyrimidine => 4-Amino-5-hydroxymethyl-2-methylpyrimidine diphosphate. Reaction R04509 (APA42C_13250), as in step 7 of reaction sequence 1.
4. 4-Amino-5-hydroxymethyl-2-methylpyrimidine diphosphate + 4-Methyl-5-(2-phosphooxyethyl)thiazole => Thiamin monophosphate. 4-Amino-5-hydroxymethyl-2-methylpyrimidine diphosphate + 4-Methyl-5-(2-phosphooxyethyl)thiazole <=> Diphosphate + Thiamin monophosphate (R03223, EC 2.5.1.3). Catalysed by thiamine-phosphate pyrophosphorylase: APA42C_02610, APA42C_11030.

Further reactions
* Thiamin diphosphate => Thiamin triphosphate. Thiamin diphosphate + ADP <=> Thiamin triphosphate + AMP (R11319, EC 2.7.4.3). Catalysed by adenylate kinase: APA42C_09520.
* D-Glyceraldehyde 3-phosphate + Pyruvate => 1-Deoxy-D-xylulose 5-phosphate. Pyruvate + D-Glyceraldehyde 3-phosphate <=> 1-Deoxy-D-xylulose 5-phosphate + CO2 (R05636, EC 2.2.1.7). Catalysed by 1-deoxy-D-xylulose-5-phosphate synthase: APA42C_03970, APA42C_14940.
* [Enzyme]-cysteine + L-Cysteine => [Enzyme]-S-sulfanylcysteine. [Enzyme]-cysteine + L-Cysteine <=> [Enzyme]-S-sulfanylcysteine + L-Alanine (R07460, EC 2.8.1.7). Catalysed by cysteine desulfurase: nifS (APA42C_26010), nifS (APA42C_26020).

This pathway is Thiamine metabolism - Acetobacter pasteurianus IFO 3283-01-42C.
KEGG pathway apw00730
Class: Metabolism > Metabolism of cofactors and vitamins
